Biosynthesis of various plant secondary metabolites - Xanthomonas citri subsp. citri UI6
KEGG pathway xcj00999
Organism: Xanthomonas citri subsp. citri UI6 (Prokaryotes > Bacteria > other Gammaproteobacteria > Xanthomonas)
Genes are placed on KEGG's reference pathway by orthology. The organism may not use every step.
Class: Metabolism > Biosynthesis of other secondary metabolites

Reactions:
* L-Methionine => S-Adenosyl-L-methionine. Orthophosphate + Diphosphate + S-Adenosyl-L-methionine <=> ATP + L-Methionine + H2O (R00177, EC 2.5.1.6). Catalysed by S-adenosylmethionine synthetase: J158_00936.
* cis-beta-D-Glucosyl-2-hydroxycinnamate => cis-2-Hydroxycinnamate. cis-beta-D-Glucosyl-2-hydroxycinnamate + H2O <=> cis-2-Hydroxycinnamate + D-Glucose (R04998, EC 3.2.1.21). Catalysed by beta-glucosidase: J158_01591, J158_01937, J158_03241, J158_04024, J158_04367.
* 3-Dehydroshikimate => 3,5-Dehydroshikimate. 3-Dehydroshikimate + NADP+ <=> 3,5-Dehydroshikimate + NADPH + H+ (R12885, EC 1.1.1.25). Catalysed by shikimate dehydrogenase: J158_04165.
